One subsystem of S7_minglc_871_04-11-2021 (andreas-wagner-uzh/community-assembly-2022), a genome-scale metabolic model of an organism or community that the file does not name: 9 reactions.
The model file names no subsystems; reactions are grouped by the subsystem or pathway that their identifiers have in BiGG, VMH, KEGG or MetaCyc, so a group may be only a fragment of its pathway.

reaction | equation | compartment | EC | gene rule | PMID
2,3-Dihydroxybenzoate:oxygen 3,4-oxidoreductase (decyclizing) | O2 + 23dhb => 3-Carboxy-2-hydroxymuconate semialdehyde | cytosol | - | - | -
Protocatechuate:oxygen 3,4-oxidoreductase (decyclizing) | O2 + Protocatechuate => 3-Carboxy-cis,cis-muconate | cytosol | - | - | -
2-Hydroxy-4-oxobutane-1,2,4-tricarboxylate 2,3-hydro-lyase | H2O + 4-Oxalomesaconate => 4-Carboxy-4-hydroxy-2-oxoadipate | cytosol | - | - | -
rxn03898 | NADPH + O2 + H+ + Benzoate => NADP + cis-1,2-dihydroxybenzoate | cytosol | - | - | -
cis-1,2-dihydroxycyclohexa-3,5-diene-1-carboxylate:NAD+ | NAD + cis-1,2-dihydroxybenzoate => NADH + CO2 + H+ + Catechol | cytosol | - | - | -
rxn01191 | NADPH + O2 + H+ + Protocatechuate => H2O + NADP + CO2 + Hydroxyquinol | cytosol | - | - | -
Benzoate:CoA ligase (AMP-forming) | ATP + CoA + Benzoate => PPi + AMP + Benzoyl-CoA | cytosol | - | - | -
rxn11610 | H2O + 4-Carboxy-2-hydroxymuconate semialdehyde => for + 4-Methylene-2-oxoglutarate | cytosol | - | - | -
2-Hydroxy-2-hydropyrone-4,6-dicarboxylate:NAD+ 6-oxidoreductase | NAD + 2-Hydroxy-2-hydropyrone-4,6-dicarboxylate => NADH + H+ + 2-Pyrone-4,6-dicarboxylate | cytosol | - | - | -

Subsystem: Benzoate degradation